Path2Models BMID000000142096: Butirosin and neomycin biosynthesis
Organism: Corynebacterium pseudotuberculosis 42/02-A
3 reactions and 3 genes.
The model assigns no subsystems; reactions are grouped by the KEGG pathway of their KEGG reaction, so a group may be only a fragment of its pathway. Arrows are two-way because the pipeline did not curate directions.

reaction | equation | compartment | EC | gene rule | PMID
MNXR2720_i: ATP:D-glucose 6-phosphotransferase | H(+) + beta-D-glucose 6-phosphate(2-) + ADP <=> ATP + D-glucopyranose | intracellular | 2.7.1.1, 2.7.1.2 | Cp4202_1405 or Cp4202_2054 | -
MNXR55424_i: FMNH2:NADP+ oxidoreductase | 2 H(+) + flavin mononucleotide + NADPH <=> FMNH2 + NADP(+) | intracellular | 1.5.1.-, 1.5.1.29, 1.5.1.38, 1.5.1.39 | Cp4202_1226 | -
MNXR55427_i: FMNH2:NAD+ oxidoreductase | 2 H(+) + NADH(2-) + flavin mononucleotide <=> FMNH2 + NAD(+) | intracellular | 1.5.1.-, 1.5.1.29, 1.5.1.39, 1.5.1.41, 1.5.1.42 | Cp4202_1226 | -

Genes: Cp4202_1405, Cp4202_2054, Cp4202_1226